P1_G12 (Mvgnu/glyclact): Transport, Inner Membrane (part 2 of 3)
Organism: an organism or community that the file does not name
386 reactions and 327 genes.
The model file names no subsystems; reactions are grouped by the subsystem or pathway that their identifiers have in BiGG, VMH, KEGG or MetaCyc, so a group may be only a fragment of its pathway.

- D-Galactose [periplasm] + H+ [periplasm] → D-Galactose [cytosol] + H+ [cytosol]. D-galactose transport in via proton symport (periplasm), encoded by KJGGLKMO_02345.
- D-Glucosamine 6-phosphate [periplasm] + 2 Phosphate [cytosol] → D-Glucosamine 6-phosphate [cytosol] + 2 Phosphate [periplasm]. D-Glucosamine 6-phosphate transport via phosphate antiport (periplasm), encoded by KJGGLKMO_02626.
- D-Gluconate [periplasm] + H+ [periplasm] → D-Gluconate [cytosol] + H+ [cytosol]. D-gluconate transport via proton symport, reversible (periplasm), encoded by KJGGLKMO_02609 or KJGGLKMO_02884 or KJGGLKMO_02902 or KJGGLKMO_03654.
- D-Glucarate [periplasm] + H+ [periplasm] → D-Glucarate [cytosol] + H+ [cytosol]. D-glucarate transport via proton symport, reversible (periplasm), encoded by KJGGLKMO_02195 or KJGGLKMO_04053 or KJGGLKMO_04401.
- D-Glucuronate [periplasm] + H+ [periplasm] → D-Glucuronate [cytosol] + H+ [cytosol]. D-glucuronate transport via proton symport, reversible (periplasm), encoded by KJGGLKMO_02518 or KJGGLKMO_03167 or KJGGLKMO_03448 or KJGGLKMO_04532 or (KJGGLKMO_03703 and KJGGLKMO_03704 and KJGGLKMO_03705).
- ATP [cytosol] + D-Glucose [periplasm] + H2O [cytosol] → ADP [cytosol] + D-Glucose [cytosol] + H+ [cytosol] + Phosphate [cytosol]. D-glucose transport via ABC system (periplasm) (EC 3.6.3.17), encoded by (KJGGLKMO_01396 and KJGGLKMO_01398) or (KJGGLKMO_01396 and KJGGLKMO_01397 and KJGGLKMO_01398).
- D-Glucose [periplasm] + H+ [periplasm] → D-Glucose [cytosol] + H+ [cytosol]. D-glucose transport in via proton symport (periplasm), encoded by KJGGLKMO_02345.
- ATP [cytosol] + L-Glutamine [periplasm] + H2O [cytosol] → ADP [cytosol] + L-Glutamine [cytosol] + H+ [cytosol] + Phosphate [cytosol]. L-glutamine transport via ABC system (periplasm) (EC 3.6.3.21), encoded by KJGGLKMO_00388 or (KJGGLKMO_03130 and KJGGLKMO_03131 and KJGGLKMO_03132).
- ATP [cytosol] + L-Glutamate [periplasm] + H2O [cytosol] → ADP [cytosol] + L-Glutamate [cytosol] + H+ [cytosol] + Phosphate [cytosol]. L-glutamate transport via ABC system (periplasm) (EC 3.6.3.21), encoded by KJGGLKMO_00387 or (KJGGLKMO_02074 and KJGGLKMO_02075 and KJGGLKMO_02076) or (KJGGLKMO_02075 and KJGGLKMO_02076 and KJGGLKMO_02078) or (KJGGLKMO_02074 and KJGGLKMO_02075 and KJGGLKMO_02076 and KJGGLKMO_02078) or (KJGGLKMO_04196 and KJGGLKMO_04197 and KJGGLKMO_04198 and KJGGLKMO_04199).
- 4-Aminobutanoate [cytosol] + L-Glutamate [periplasm] ⇌ 4-Aminobutanoate [periplasm] + L-Glutamate [cytosol]. 4-aminobutyrate/glutamate antiport (periplasm), encoded by KJGGLKMO_03804.
- 4-Aminobutanoate [periplasm] + H+ [periplasm] → 4-Aminobutanoate [cytosol] + H+ [cytosol]. 4-aminobutyrate transport in via proton symport (periplasm), encoded by KJGGLKMO_04436.
- L-Glutamate [periplasm] + H+ [periplasm] → L-Glutamate [cytosol] + H+ [cytosol]. L-glutamate transport via proton symport, reversible (periplasm), encoded by KJGGLKMO_04285.
- L-Glutamate [periplasm] + Sodium [periplasm] → L-Glutamate [cytosol] + Sodium [cytosol]. Na+/glutamate symport (periplasm), encoded by KJGGLKMO_02683.
- D-Glyceraldehyde [periplasm] ⇌ D-Glyceraldehyde [cytosol]. Glyceraldehyde facilitated diffusion (periplasm), encoded by KJGGLKMO_04508.
- ATP [cytosol] + Glycerol 2-phosphate [periplasm] + H2O [cytosol] → ADP [cytosol] + Glycerol 2-phosphate [cytosol] + H+ [cytosol] + Phosphate [cytosol]. Sn-Glycerol 2-phosphate transport via ABC system (periplasm), encoded by KJGGLKMO_02866 and KJGGLKMO_02867 and KJGGLKMO_02868 and KJGGLKMO_02869.
- ATP [cytosol] + Glycerol 3-phosphate [periplasm] + H2O [cytosol] → ADP [cytosol] + Glycerol 3-phosphate [cytosol] + H+ [cytosol] + Phosphate [cytosol]. Sn-Glycerol 3-phosphate transport via ABC system (periplasm) (EC 3.6.3.20), encoded by (KJGGLKMO_00754 and KJGGLKMO_04059) or (KJGGLKMO_02866 and KJGGLKMO_02867 and KJGGLKMO_02868 and KJGGLKMO_02869).
- Glycerol 3-phosphate [periplasm] + Phosphate [cytosol] → Glycerol 3-phosphate [cytosol] + Phosphate [periplasm]. Glycerol-3-phosphate : phosphate antiporter (periplasm), encoded by KJGGLKMO_01489.
- (R)-Glycerate [periplasm] + H+ [periplasm] → (R)-Glycerate [cytosol] + H+ [cytosol]. D-glycerate transport via proton symport, reversible (periplasm), encoded by KJGGLKMO_02195 or KJGGLKMO_04053 or KJGGLKMO_04401.
- Glycolate [periplasm] + H+ [periplasm] → Glycolate [cytosol] + H+ [cytosol]. Glycolate transport via proton symport, reversible (periplasm), encoded by KJGGLKMO_02729.
- Glycolate [periplasm] + Sodium [periplasm] → Glycolate [cytosol] + Sodium [cytosol]. Glycolate transport via sodium symport (periplasm), encoded by KJGGLKMO_04275.
- Glycerol [cytosol] ⇌ Glycerol [periplasm]. Glycerol transport via channel (periplasm), encoded by KJGGLKMO_04508 (can also be spontaneous).
- Guanine [periplasm] + H+ [periplasm] → Guanine [cytosol] + H+ [cytosol]. Guanine transport in via proton symport (periplasm), encoded by KJGGLKMO_02682.
- Guanine [periplasm] ⇌ Guanine [cytosol]. Guanine transport via diffusion (periplasm), encoded by KJGGLKMO_04270.
- L-gulonate [periplasm] + H+ [periplasm] → L-gulonate [cytosol] + H+ [cytosol]. L-gulonate transport, no gene assigned.
- H2O [periplasm] ⇌ H2O [cytosol]. H2O transport via diffusion (periplasm), encoded by KJGGLKMO_01313 (can also be spontaneous).
- Hydrogen [periplasm] ⇌ Hydrogen [cytosol]. Hydrogen transport diffusion (periplasm), spontaneous (no gene).
- 3-hydroxycinnamic acid [periplasm] + H+ [periplasm] → 3-hydroxycinnamic acid [cytosol] + H+ [cytosol]. 3-hydroxycinnamic acid transport via proton symport, reversible (periplasm), encoded by KJGGLKMO_01757.
- ATP [cytosol] + H2O [cytosol] + L-Histidine [periplasm] → ADP [cytosol] + H+ [cytosol] + L-Histidine [cytosol] + Phosphate [cytosol]. L-histidine transport via ABC system (periplasm) (EC 3.6.3.21), encoded by (KJGGLKMO_01546 and KJGGLKMO_01547 and KJGGLKMO_01548 and KJGGLKMO_01549) or (KJGGLKMO_04196 and KJGGLKMO_04197 and KJGGLKMO_04198 and KJGGLKMO_04199).
- H+ [periplasm] + L-Histidine [periplasm] → H+ [cytosol] + L-Histidine [cytosol]. L-histidine reversible transport via proton symport (periplasm), encoded by KJGGLKMO_02843 or KJGGLKMO_03459.
- H+ [periplasm] + L-Homoserine [cytosol] → H+ [cytosol] + L-Homoserine [periplasm]. L-homoserineserine efflux via proton symport, encoded by KJGGLKMO_03135 or KJGGLKMO_04649.
- 3-(3-hydroxy-phenyl)propionate [periplasm] + H+ [periplasm] → 3-(3-hydroxy-phenyl)propionate [cytosol] + H+ [cytosol]. 3-(3-hydroxyphenyl)propionate transport via proton symport, reversible (periplasm), encoded by KJGGLKMO_01757.
- Hypoxanthine [periplasm] ⇌ Hypoxanthine [cytosol]. Hypoxanthine transport (periplasm), encoded by KJGGLKMO_04270.
- Isocitrate [periplasm] → Isocitrate [cytosol]. Isocitrate transport periplasm, encoded by KJGGLKMO_04427 and KJGGLKMO_04428 and KJGGLKMO_04429.
- H+ [periplasm] + L-Idonate [periplasm] → H+ [cytosol] + L-Idonate [cytosol]. L-idonate transport via proton symport, reversible (periplasm) (EC 3.6.3), no gene assigned.
- H+ [periplasm] + Indole [periplasm] → H+ [cytosol] + Indole [cytosol]. Indole transport via proton symport, irreversible (periplasm), encoded by KJGGLKMO_01874 or KJGGLKMO_04394 or (KJGGLKMO_01297 and KJGGLKMO_04194) or (KJGGLKMO_02441 and KJGGLKMO_04193) or (KJGGLKMO_04193 and KJGGLKMO_04194) or (KJGGLKMO_02441 and KJGGLKMO_04193 and KJGGLKMO_04194).
- H+ [periplasm] + Indole [periplasm] → H+ [cytosol] + Indole [cytosol]. Indole transport via proton symport, reversible (periplasm), encoded by KJGGLKMO_04085.
- Myo-Inositol [periplasm] + Sodium [periplasm] → Myo-Inositol [cytosol] + Sodium [cytosol]. Na+/myo-inositol symporter (periplasm), encoded by KJGGLKMO_02603.
- ATP [cytosol] + H2O [cytosol] + Isethionic acid [periplasm] → ADP [cytosol] + H+ [cytosol] + Isethionic acid [cytosol] + Phosphate [cytosol]. Isethionate transport via ABC system (periplasm), encoded by KJGGLKMO_03287 or (KJGGLKMO_03284 and KJGGLKMO_03287) or (KJGGLKMO_03285 and KJGGLKMO_03287) or (KJGGLKMO_01766 and KJGGLKMO_01767 and KJGGLKMO_01768) or (KJGGLKMO_03284 and KJGGLKMO_03285 and KJGGLKMO_03287).
- L-alanine-D-glutamate [periplasm] + H+ [periplasm] → L-alanine-D-glutamate [cytosol] + H+ [cytosol]. L-alanyl-D-glutamate transport in via proton symport (periplasm), encoded by KJGGLKMO_00461 or KJGGLKMO_02827 or KJGGLKMO_03010.
- L-alanine-L-glutamate [periplasm] + H+ [periplasm] → L-alanine-L-glutamate [cytosol] + H+ [cytosol]. L-alanyl-L-glutamate transport in via proton symport (periplasm), encoded by KJGGLKMO_00461 or KJGGLKMO_02827 or KJGGLKMO_03010.
- L-Cysteate [periplasm] + ATP [cytosol] + H2O [cytosol] → L-Cysteate [cytosol] + ADP [cytosol] + H+ [cytosol] + Phosphate [cytosol]. L-cysteate transport via ABC system (periplasm), no gene assigned.
- H+ [periplasm] + Lipoate [periplasm] → H+ [cytosol] + Lipoate [cytosol]. Lipoate transport via proton symport (periplasm), no gene assigned.
- H+ [periplasm] + L-Lyxose [periplasm] → H+ [cytosol] + L-Lyxose [cytosol]. L-Lyxose transport via proton symport (periplasm), encoded by KJGGLKMO_04534.
- H+ [periplasm] + L-Lactate [periplasm] → H+ [cytosol] + L-Lactate [cytosol]. L-lactate reversible transport via proton symport (periplasm), encoded by KJGGLKMO_02729.
- 2 H+ [periplasm] + D-Malate [periplasm] → 2 H+ [cytosol] + D-Malate [cytosol]. D-Malate transport via proton symport (2 H) (periplasm), encoded by KJGGLKMO_02801.
- ATP [cytosol] + H2O [cytosol] + Maltohexaose [periplasm] → ADP [cytosol] + H+ [cytosol] + Maltohexaose [cytosol] + Phosphate [cytosol]. Maltohexaose transport via ABC system (periplasm), encoded by (KJGGLKMO_04059 and KJGGLKMO_04239 and KJGGLKMO_04241) or (KJGGLKMO_04239 and KJGGLKMO_04240 and KJGGLKMO_04241 and KJGGLKMO_04242).
- ATP [cytosol] + H2O [cytosol] + Maltopentaose [periplasm] → ADP [cytosol] + H+ [cytosol] + Maltopentaose [cytosol] + Phosphate [cytosol]. Maltopentaose transport via ABC system (periplasm), encoded by (KJGGLKMO_04059 and KJGGLKMO_04239 and KJGGLKMO_04241) or (KJGGLKMO_04239 and KJGGLKMO_04240 and KJGGLKMO_04241 and KJGGLKMO_04242).
- ATP [cytosol] + H2O [cytosol] + Maltotriose [periplasm] → ADP [cytosol] + H+ [cytosol] + Maltotriose [cytosol] + Phosphate [cytosol]. Maltotriose transport via ABC system (periplasm) (EC 3.6.3), encoded by (KJGGLKMO_04059 and KJGGLKMO_04239 and KJGGLKMO_04241) or (KJGGLKMO_04239 and KJGGLKMO_04240 and KJGGLKMO_04241 and KJGGLKMO_04242).
- ATP [cytosol] + H2O [cytosol] + Maltotetraose [periplasm] → ADP [cytosol] + H+ [cytosol] + Maltotetraose [cytosol] + Phosphate [cytosol]. Maltotetraose transport via ABC system (periplasm) (EC 3.6.3), encoded by (KJGGLKMO_04059 and KJGGLKMO_04239 and KJGGLKMO_04241) or (KJGGLKMO_04239 and KJGGLKMO_04240 and KJGGLKMO_04241 and KJGGLKMO_04242).
- ATP [cytosol] + H2O [cytosol] + Maltose [periplasm] → ADP [cytosol] + H+ [cytosol] + Maltose [cytosol] + Phosphate [cytosol]. Maltose transport via ABC system (periplasm) (EC 3.6.3.19), encoded by (KJGGLKMO_04059 and KJGGLKMO_04239 and KJGGLKMO_04241) or (KJGGLKMO_04239 and KJGGLKMO_04240 and KJGGLKMO_04241 and KJGGLKMO_04242).
- 2 H+ [periplasm] + L-Malate [periplasm] → 2 H+ [cytosol] + L-Malate [cytosol]. Malate transport via proton symport (2 H) (periplasm), encoded by KJGGLKMO_02801 or KJGGLKMO_03643.
- 3 H+ [periplasm] + L-Malate [periplasm] → 3 H+ [cytosol] + L-Malate [cytosol]. Malate transport via proton symport (3 H) (periplasm), encoded by KJGGLKMO_01418 or KJGGLKMO_03827 or KJGGLKMO_04339.
- D-Mannose 6-phosphate [periplasm] + 2 Phosphate [cytosol] → D-Mannose 6-phosphate [cytosol] + 2 Phosphate [periplasm]. Mannose-6-phosphate transport via phosphate antiport (periplasm), encoded by KJGGLKMO_02626.
- Methanol [periplasm] ⇌ Methanol [cytosol]. Methanol reversible transport via diffusion (periplasm), spontaneous (no gene).
- ATP [cytosol] + H2O [cytosol] + D-Methionine [periplasm] → ADP [cytosol] + H+ [cytosol] + D-Methionine [cytosol] + Phosphate [cytosol]. D-methionine transport via ABC system (periplasm), encoded by (KJGGLKMO_01919 and KJGGLKMO_01920) or (KJGGLKMO_01919 and KJGGLKMO_03371) or (KJGGLKMO_03370 and KJGGLKMO_03372) or (KJGGLKMO_01918 and KJGGLKMO_01919 and KJGGLKMO_01920) or (KJGGLKMO_03370 and KJGGLKMO_03371 and KJGGLKMO_03372).
- H+ [periplasm] + 1-O-methyl-Beta-D-glucuronate [periplasm] → H+ [cytosol] + 1-O-methyl-Beta-D-glucuronate [cytosol]. 1-O-methyl-Beta-D-glucuronate transport via proton symport (periplasm), encoded by KJGGLKMO_04495.
- ATP [cytosol] + H2O [cytosol] + L-Methionine Sulfoxide [periplasm] → ADP [cytosol] + H+ [cytosol] + L-Methionine Sulfoxide [cytosol] + Phosphate [cytosol]. L-methionine S-oxide transport via ABC system (periplasm), no gene assigned.
- ATP [cytosol] + H2O [cytosol] + L-methionine-R-sulfoxide [periplasm] → ADP [cytosol] + H+ [cytosol] + L-methionine-R-sulfoxide [cytosol] + Phosphate [cytosol]. L-methionine R-oxide transport via ABC system (periplasm), no gene assigned.
- H+ [periplasm] + Magnesium [periplasm] → H+ [cytosol] + Magnesium [cytosol]. Magnesium transport in via proton symport (periplasm), encoded by KJGGLKMO_00720.
- H+ [periplasm] + S-Methyl-L-methionine [periplasm] → H+ [cytosol] + S-Methyl-L-methionine [cytosol]. S-methylmethionine permease (periplasm), encoded by KJGGLKMO_01758.
- ATP [cytosol] + H2O [cytosol] + Methanesulfonate [periplasm] → ADP [cytosol] + H+ [cytosol] + Methanesulfonate [cytosol] + Phosphate [cytosol]. Methanesulfonate transport via ABC system (periplasm), encoded by KJGGLKMO_03287 or (KJGGLKMO_03284 and KJGGLKMO_03287) or (KJGGLKMO_03285 and KJGGLKMO_03287) or (KJGGLKMO_03284 and KJGGLKMO_03285 and KJGGLKMO_03287).
- M-Xylene [periplasm] ⇌ M-Xylene [cytosol]. Passive diffusion, no gene assigned.
- Nitrogen [periplasm] ⇌ Nitrogen [cytosol]. Nitrogen exchange, diffusion (periplasm), no gene assigned.
- H+ [periplasm] + Nicotinate [periplasm] → H+ [cytosol] + Nicotinate [cytosol]. Nicotinic acid transport via proton symport  periplasm, no gene assigned.
- H+ [periplasm] + Ammonium [cytosol] → H+ [cytosol] + Ammonium [periplasm]. Ammonia transport out via proton antiport, encoded by KJGGLKMO_00896.
- NMN [periplasm] → NMN [cytosol]. NMN permease (periplasm), encoded by KJGGLKMO_03066.
- H+ [periplasm] + Nitrate [periplasm] → H+ [cytosol] + Nitrate [cytosol]. Nitrate transport in via proton symport (periplasm), encoded by KJGGLKMO_01891.
- 2 H+ [periplasm] + Oxaloacetate [periplasm] → 2 H+ [cytosol] + Oxaloacetate [cytosol]. Oxaloacetate transport via proton symport 2 H  periplasm, encoded by KJGGLKMO_02801.
- 2 H+ [periplasm] + Orotate [periplasm] → 2 H+ [cytosol] + Orotate [cytosol]. Orotate transport via proton symport (2 H) (periplasm), encoded by KJGGLKMO_02801 or KJGGLKMO_03643.
- ATP [cytosol] + H2O [cytosol] + 1,2-didodecanoyl-sn-glycerol 3-phosphate [cytosol] → ADP [cytosol] + H+ [cytosol] + 1,2-didodecanoyl-sn-glycerol 3-phosphate [periplasm] + Phosphate [cytosol]. Phosphatidate transport via ABC system (n-C12:0, periplasm), encoded by KJGGLKMO_01853 or KJGGLKMO_03219.
- ATP [cytosol] + H2O [cytosol] + 1,2-ditetradecanoyl-sn-glycerol 3-phosphate [cytosol] → ADP [cytosol] + H+ [cytosol] + 1,2-ditetradecanoyl-sn-glycerol 3-phosphate [periplasm] + Phosphate [cytosol]. Phosphatidate transport via ABC system (n-C14:0, periplasm), encoded by KJGGLKMO_01853 or KJGGLKMO_03219.
- ATP [cytosol] + H2O [cytosol] + 1,2-ditetradec-7-enoyl-sn-glycerol 3-phosphate [cytosol] → ADP [cytosol] + H+ [cytosol] + 1,2-ditetradec-7-enoyl-sn-glycerol 3-phosphate [periplasm] + Phosphate [cytosol]. Phosphatidate transport via ABC system (n-C14:1, periplasm), encoded by KJGGLKMO_01853 or KJGGLKMO_03219.
- ATP [cytosol] + H2O [cytosol] + 1,2-dihexadecanoyl-sn-glycerol 3-phosphate [cytosol] → ADP [cytosol] + H+ [cytosol] + 1,2-dihexadecanoyl-sn-glycerol 3-phosphate [periplasm] + Phosphate [cytosol]. Phosphatidate transport via ABC system (n-C16:0, periplasm), encoded by KJGGLKMO_01853 or KJGGLKMO_03219.
- ATP [cytosol] + H2O [cytosol] + 1,2-dihexadec-9-enoyl-sn-glycerol 3-phosphate [cytosol] → ADP [cytosol] + H+ [cytosol] + 1,2-dihexadec-9-enoyl-sn-glycerol 3-phosphate [periplasm] + Phosphate [cytosol]. Phosphatidate transport via ABC system (n-C16:1, periplasm), encoded by KJGGLKMO_01853 or KJGGLKMO_03219.
- ATP [cytosol] + H2O [cytosol] + 1,2-dioctadecanoyl-sn-glycerol 3-phosphate [cytosol] → ADP [cytosol] + H+ [cytosol] + 1,2-dioctadecanoyl-sn-glycerol 3-phosphate [periplasm] + Phosphate [cytosol]. Phosphatidate transport via ABC system (n-C18:0, periplasm), encoded by KJGGLKMO_01853 or KJGGLKMO_03219.
- ATP [cytosol] + H2O [cytosol] + 1,2-dioctadec-11-enoyl-sn-glycerol 3-phosphate [cytosol] → ADP [cytosol] + H+ [cytosol] + 1,2-dioctadec-11-enoyl-sn-glycerol 3-phosphate [periplasm] + Phosphate [cytosol]. Phosphatidate transport via ABC system (n-C18:1, periplasm), encoded by KJGGLKMO_01853 or KJGGLKMO_03219.
- ATP [cytosol] + H2O [cytosol] + Phosphatidylethanolamine (didodecanoyl, n-C12:0) [cytosol] → ADP [cytosol] + H+ [cytosol] + Phosphatidylethanolamine (didodecanoyl, n-C12:0) [periplasm] + Phosphate [cytosol]. Phosphatidylethanolamine transport via ABC system (n-C12:0, periplasm), encoded by KJGGLKMO_01853 or KJGGLKMO_03219.
- ATP [cytosol] + H2O [cytosol] + Phosphatidylethanolamine (ditetradecanoyl, n-C14:0) [cytosol] → ADP [cytosol] + H+ [cytosol] + Phosphatidylethanolamine (ditetradecanoyl, n-C14:0) [periplasm] + Phosphate [cytosol]. Phosphatidylethanolamine transport via ABC system (n-C14:0, periplasm), encoded by KJGGLKMO_01853 or KJGGLKMO_03219.
- ATP [cytosol] + H2O [cytosol] + Phosphatidylethanolamine (ditetradec-7-enoyl, n-C14:1) [cytosol] → ADP [cytosol] + H+ [cytosol] + Phosphatidylethanolamine (ditetradec-7-enoyl, n-C14:1) [periplasm] + Phosphate [cytosol]. Phosphatidylethanolamine transport via ABC system (n-C14:1, periplasm), encoded by KJGGLKMO_01853 or KJGGLKMO_03219.
- ATP [cytosol] + H2O [cytosol] + Phosphatidylethanolamine (dihexadecanoyl, n-C16:0) [cytosol] → ADP [cytosol] + H+ [cytosol] + Phosphatidylethanolamine (dihexadecanoyl, n-C16:0) [periplasm] + Phosphate [cytosol]. Phosphatidylethanolamine transport via ABC system (n-C16:0, periplasm), encoded by KJGGLKMO_01853 or KJGGLKMO_03219.
- ATP [cytosol] + H2O [cytosol] + Phosphatidylethanolamine (dihexadec-9enoyl, n-C16:1) [cytosol] → ADP [cytosol] + H+ [cytosol] + Phosphatidylethanolamine (dihexadec-9enoyl, n-C16:1) [periplasm] + Phosphate [cytosol]. Phosphatidylethanolamine transport via ABC system (n-C16:1, periplasm), encoded by KJGGLKMO_01853 or KJGGLKMO_03219.
- ATP [cytosol] + H2O [cytosol] + Phosphatidylethanolamine (dioctadecanoyl, n-C18:0) [cytosol] → ADP [cytosol] + H+ [cytosol] + Phosphatidylethanolamine (dioctadecanoyl, n-C18:0) [periplasm] + Phosphate [cytosol]. Phosphatidylethanolamine transport via ABC system (n-C18:0, periplasm), encoded by KJGGLKMO_01853 or KJGGLKMO_03219.
- ATP [cytosol] + H2O [cytosol] + Phosphatidylethanolamine (dioctadec-11-enoyl, n-C18:1) [cytosol] → ADP [cytosol] + H+ [cytosol] + Phosphatidylethanolamine (dioctadec-11-enoyl, n-C18:1) [periplasm] + Phosphate [cytosol]. Phosphatidylethanolamine transport via ABC system (n-C18:1, periplasm), encoded by KJGGLKMO_01853 or KJGGLKMO_03219.
- Phosphoenolpyruvate [periplasm] + Phosphate [cytosol] → Phosphoenolpyruvate [cytosol] + Phosphate [periplasm]. Phosphoenolpyruvate phosphate antiporter periplasm, encoded by KJGGLKMO_01597.
- N-Acetyl-D-glucosamine [periplasm] + Phosphoenolpyruvate [cytosol] → N-Acetyl-D-glucosamine 6-phosphate [cytosol] + Pyruvate [cytosol]. N-Acetyl-D-glucosamine transport via PEP:Pyr PTS  (periplasm), encoded by KJGGLKMO_03872 or (KJGGLKMO_00075 and KJGGLKMO_03872 and KJGGLKMO_03874) or (KJGGLKMO_02987 and KJGGLKMO_03872 and KJGGLKMO_03873) or (KJGGLKMO_00075 and KJGGLKMO_03872 and KJGGLKMO_03873 and KJGGLKMO_03874).
- N-Acetyl-D-mannosamine [periplasm] + Phosphoenolpyruvate [cytosol] → N-Acetyl-D-mannosamine 6-phosphate [cytosol] + Pyruvate [cytosol]. N-acetyl-D-mannosamine transport via PTS  (periplasm), encoded by (KJGGLKMO_03872 and KJGGLKMO_04216 and KJGGLKMO_04217 and KJGGLKMO_04218) or (KJGGLKMO_00925 and KJGGLKMO_00926 and KJGGLKMO_00927 and KJGGLKMO_03872 and KJGGLKMO_03873).
- N-Acetylmuramate [periplasm] + Phosphoenolpyruvate [cytosol] → N-acetylmuramate 6-phosphate [cytosol] + Pyruvate [cytosol]. N-acetylmuramate transport via PEP:Pyr PTS (periplasm), encoded by KJGGLKMO_03872 and KJGGLKMO_03873 and KJGGLKMO_03874.
- Arbutin [periplasm] + Phosphoenolpyruvate [cytosol] → Arbutin 6-phosphate [cytosol] + Pyruvate [cytosol]. Arbutin transport via PEP:Pyr PTS (periplasm), encoded by (KJGGLKMO_03872 and KJGGLKMO_03873) or (KJGGLKMO_02108 and KJGGLKMO_03872 and KJGGLKMO_03873) or (KJGGLKMO_02109 and KJGGLKMO_03872 and KJGGLKMO_03873).
- L-Ascorbate [periplasm] + Phosphoenolpyruvate [cytosol] → L-ascorbate-6-phosphate [cytosol] + Pyruvate [cytosol]. L-ascorbate transport via PEP:Pyr PTS (periplasm), encoded by (KJGGLKMO_03773 and KJGGLKMO_03774 and KJGGLKMO_03872 and KJGGLKMO_03873) or (KJGGLKMO_03773 and KJGGLKMO_03774 and KJGGLKMO_03775 and KJGGLKMO_03872 and KJGGLKMO_03873).
- Cellobiose [extracellular space] + Phosphoenolpyruvate [cytosol] → 6-Phospho-beta-D-glucosyl-(1,4)-D-glucose [cytosol] + Pyruvate [cytosol]. Cellobiose transport via PEPPyr PTS, encoded by KJGGLKMO_04697 or (KJGGLKMO_02108 and KJGGLKMO_03872 and KJGGLKMO_03873) or (KJGGLKMO_02250 and KJGGLKMO_03612 and KJGGLKMO_04136) or (KJGGLKMO_02250 and KJGGLKMO_04136 and KJGGLKMO_04697) or (KJGGLKMO_00230 and KJGGLKMO_00231 and KJGGLKMO_00232 and KJGGLKMO_03872 and KJGGLKMO_03873).
- N,N'-diacetylchitobiose [periplasm] + Phosphoenolpyruvate [cytosol] → Diacetylchitobiose-6-phosphate [cytosol] + Pyruvate [cytosol]. Chitobiose transport via PEP:Pyr PTS (periplasm), encoded by KJGGLKMO_03873 or (KJGGLKMO_00230 and KJGGLKMO_00231 and KJGGLKMO_00232 and KJGGLKMO_03872 and KJGGLKMO_03873).
- D-Fructose [periplasm] + Phosphoenolpyruvate [cytosol] → D-Fructose 6-phosphate [cytosol] + Pyruvate [cytosol]. Fructose transport via PEP:Pyr PTS (f6p generating) (periplasm), encoded by (KJGGLKMO_03872 and KJGGLKMO_04216 and KJGGLKMO_04217 and KJGGLKMO_04218) or (KJGGLKMO_00925 and KJGGLKMO_00926 and KJGGLKMO_00927 and KJGGLKMO_03872 and KJGGLKMO_03873).
- D-Fructose [periplasm] + Phosphoenolpyruvate [cytosol] → D-Fructose 1-phosphate [cytosol] + Pyruvate [cytosol]. D-fructose transport via PEP:Pyr PTS (periplasm), encoded by (KJGGLKMO_02250 and KJGGLKMO_04546) or (KJGGLKMO_02677 and KJGGLKMO_03872) or (KJGGLKMO_01419 and KJGGLKMO_01421 and KJGGLKMO_03872 and KJGGLKMO_03873).
- Galactitol [periplasm] + Phosphoenolpyruvate [cytosol] → Galactitol 1-phosphate [cytosol] + Pyruvate [cytosol]. Galactitol transport via PEP:Pyr PTS (periplasm), encoded by KJGGLKMO_03872 and KJGGLKMO_03873.
- D-Glucosamine [periplasm] + Phosphoenolpyruvate [cytosol] → D-Glucosamine 6-phosphate [cytosol] + Pyruvate [cytosol]. D-glucosamine transport via PEP:Pyr PTS (periplasm), encoded by (KJGGLKMO_03872 and KJGGLKMO_04216 and KJGGLKMO_04217 and KJGGLKMO_04218) or (KJGGLKMO_00925 and KJGGLKMO_00926 and KJGGLKMO_00927 and KJGGLKMO_03872 and KJGGLKMO_03873).
- D-Glucose [periplasm] + Phosphoenolpyruvate [cytosol] → D-Glucose 6-phosphate [cytosol] + Pyruvate [cytosol]. D-glucose transport via PEP:Pyr PTS (periplasm), encoded by (KJGGLKMO_03872 and KJGGLKMO_03874) or (KJGGLKMO_00075 and KJGGLKMO_03872 and KJGGLKMO_03874) or (KJGGLKMO_03872 and KJGGLKMO_03873 and KJGGLKMO_03874) or (KJGGLKMO_00075 and KJGGLKMO_03872 and KJGGLKMO_03873 and KJGGLKMO_03874) or (KJGGLKMO_00474 and KJGGLKMO_03872 and KJGGLKMO_03873 and KJGGLKMO_03874) or (KJGGLKMO_03872 and KJGGLKMO_04216 and KJGGLKMO_04217 and KJGGLKMO_04218) or (KJGGLKMO_00925 and KJGGLKMO_00926 and KJGGLKMO_00927 and KJGGLKMO_03872 and KJGGLKMO_03873).
- Maltose [periplasm] + Phosphoenolpyruvate [cytosol] → Maltose 6'-phosphate [cytosol] + Pyruvate [cytosol]. Maltose transport via PEP:Pyr PTS (periplasm), encoded by (KJGGLKMO_03872 and KJGGLKMO_03874) or (KJGGLKMO_03872 and KJGGLKMO_03873 and KJGGLKMO_03874) or (KJGGLKMO_00474 and KJGGLKMO_03872 and KJGGLKMO_03873 and KJGGLKMO_03874).
- 2(alpha-D-Mannosyl)-D-glycerate [periplasm] + Phosphoenolpyruvate [cytosol] → 2(alpha-D-Mannosyl-6-phosphate)-D-glycerate [cytosol] + Pyruvate [cytosol]. 2-O-alpha-mannosyl-D-glycerate transport via PEP:Pyr PTS (periplasm), encoded by KJGGLKMO_03716 and KJGGLKMO_03872 and KJGGLKMO_03873.
- D-Mannose [periplasm] + Phosphoenolpyruvate [cytosol] → D-Mannose 6-phosphate [cytosol] + Pyruvate [cytosol]. D-mannose transport via PEP:Pyr PTS (periplasm), encoded by (KJGGLKMO_03872 and KJGGLKMO_04216 and KJGGLKMO_04217 and KJGGLKMO_04218) or (KJGGLKMO_00925 and KJGGLKMO_00926 and KJGGLKMO_00927 and KJGGLKMO_03872 and KJGGLKMO_03873).
- D-Mannitol [periplasm] + Phosphoenolpyruvate [cytosol] → D-Mannitol 1-phosphate [cytosol] + Pyruvate [cytosol]. Mannitol transport via PEP:Pyr PTS (periplasm), encoded by KJGGLKMO_03872 or (KJGGLKMO_03872 and KJGGLKMO_03873) or (KJGGLKMO_02734 and KJGGLKMO_03872 and KJGGLKMO_03873) or (KJGGLKMO_02095 and KJGGLKMO_02096 and KJGGLKMO_02097 and KJGGLKMO_03872 and KJGGLKMO_03873).
- Phosphoenolpyruvate [cytosol] + D-Sorbitol [periplasm] → Pyruvate [cytosol] + D-Sorbitol 6-phosphate [cytosol]. D-sorbitol transport via PEP:Pyr PTS (periplasm), encoded by KJGGLKMO_02095 and KJGGLKMO_02096 and KJGGLKMO_02097 and KJGGLKMO_03872 and KJGGLKMO_03873.
- Phosphoenolpyruvate [cytosol] + Sucrose [periplasm] → Pyruvate [cytosol] + Sucrose 6-phosphate [cytosol]. Sucrose transport via PEP:Pyr  (periplasm), encoded by KJGGLKMO_04810 or (KJGGLKMO_03872 and KJGGLKMO_03873 and KJGGLKMO_03874).
- Phosphoenolpyruvate [cytosol] + D-Tagatose [periplasm] → Pyruvate [cytosol] + D-Tagatose-1-phosphate [cytosol]. D Tagatose transport via PEPPyr PTS periplasm, encoded by KJGGLKMO_03713 and KJGGLKMO_03873.
- Phosphoenolpyruvate [cytosol] + Trehalose [periplasm] → Pyruvate [cytosol] + Alpha,alpha'-Trehalose 6-phosphate [cytosol]. Trehalose transport via PEP:Pyr PTS (periplasm) (EC 2.7.1.69), encoded by (KJGGLKMO_03872 and KJGGLKMO_03874) or (KJGGLKMO_03872 and KJGGLKMO_03873 and KJGGLKMO_03874) or (KJGGLKMO_03709 and KJGGLKMO_03872 and KJGGLKMO_03873 and KJGGLKMO_03874).
- ATP [cytosol] + H2O [cytosol] + Phosphatidylglycerol (didodecanoyl, n-C12:0) [cytosol] → ADP [cytosol] + H+ [cytosol] + Phosphatidylglycerol (didodecanoyl, n-C12:0) [periplasm] + Phosphate [cytosol]. Phosphatidylglycerol transport via ABC system (n-C12:0, periplasm), encoded by KJGGLKMO_01853 or KJGGLKMO_03219.
- ATP [cytosol] + H2O [cytosol] + Phosphatidylglycerol (ditetradecanoyl, n-C14:0) [cytosol] → ADP [cytosol] + H+ [cytosol] + Phosphatidylglycerol (ditetradecanoyl, n-C14:0) [periplasm] + Phosphate [cytosol]. Phosphatidylglycerol transport via ABC system (n-C14:0, periplasm), encoded by KJGGLKMO_01853 or KJGGLKMO_03219.
- ATP [cytosol] + H2O [cytosol] + Phosphatidylglycerol (ditetradec-7-enoyl, n-C14:1) [cytosol] → ADP [cytosol] + H+ [cytosol] + Phosphatidylglycerol (ditetradec-7-enoyl, n-C14:1) [periplasm] + Phosphate [cytosol]. Phosphatidylglycerol transport via ABC system (n-C14:1, periplasm), encoded by KJGGLKMO_01853 or KJGGLKMO_03219.
- ATP [cytosol] + H2O [cytosol] + Phosphatidylglycerol (dihexadecanoyl, n-C16:0) [cytosol] → ADP [cytosol] + H+ [cytosol] + Phosphatidylglycerol (dihexadecanoyl, n-C16:0) [periplasm] + Phosphate [cytosol]. Phosphatidylglycerol transport via ABC system (n-C16:0, periplasm), encoded by KJGGLKMO_01853 or KJGGLKMO_03219.
- ATP [cytosol] + H2O [cytosol] + Phosphatidylglycerol (dihexadec-9-enoyl, n-C16:1) [cytosol] → ADP [cytosol] + H+ [cytosol] + Phosphatidylglycerol (dihexadec-9-enoyl, n-C16:1) [periplasm] + Phosphate [cytosol]. Phosphatidylglycerol transport via ABC system (n-C16:1, periplasm), encoded by KJGGLKMO_01853 or KJGGLKMO_03219.
- ATP [cytosol] + H2O [cytosol] + Phosphatidylglycerol (dioctadecanoyl, n-C18:0) [cytosol] → ADP [cytosol] + H+ [cytosol] + Phosphatidylglycerol (dioctadecanoyl, n-C18:0) [periplasm] + Phosphate [cytosol]. Phosphatidylglycerol transport via ABC system (n-C18:0, periplasm), encoded by KJGGLKMO_01853 or KJGGLKMO_03219.
- ATP [cytosol] + H2O [cytosol] + Phosphatidylglycerol (dioctadec-11-enoyl, n-C18:1) [cytosol] → ADP [cytosol] + H+ [cytosol] + Phosphatidylglycerol (dioctadec-11-enoyl, n-C18:1) [periplasm] + Phosphate [cytosol]. Phosphatidylglycerol transport via ABC system (n-C18:1, periplasm), encoded by KJGGLKMO_01853 or KJGGLKMO_03219.
- ATP [cytosol] + H2O [cytosol] + Phosphatidylglycerophosphate (didodecanoyl, n-C12:0) [cytosol] → ADP [cytosol] + H+ [cytosol] + Phosphatidylglycerophosphate (didodecanoyl, n-C12:0) [periplasm] + Phosphate [cytosol]. Phosphatidylglycerophosphate transport via ABC system (n-C12:0, periplasm), encoded by KJGGLKMO_01853 or KJGGLKMO_03219.
- ATP [cytosol] + H2O [cytosol] + Phosphatidylglycerophosphate (ditetradecanoyl, n-C14:0) [cytosol] → ADP [cytosol] + H+ [cytosol] + Phosphatidylglycerophosphate (ditetradecanoyl, n-C14:0) [periplasm] + Phosphate [cytosol]. Phosphatidylglycerophosphate transport via ABC system (n-C14:0, periplasm), encoded by KJGGLKMO_01853 or KJGGLKMO_03219.